AGORA2 Cutibacterium acnes HL096PA1: Starch and sucrose metabolism
Organism: Cutibacterium acnes HL096PA1
15 reactions and 22 genes.

1. 1,4-beta-D-Glucan glucohydrolase (BGLA), EC 3.2.1.21
   cellobiose + H2O → 2 D-glucose  (cytosol)
   Genes: WP_002520480.1 or PAGK_RS05880

2. Maltose phosphorylase (MLTP4), EC 2.4.1.8
   Maltose + phosphate ⇌ beta D-Glucose 1-phosphate + D-glucose  (cytosol)
   Genes: PAGK_RS05500 and PAGK_RS05500

3. alpha,alpha-Trehalose:orthophosphate beta-D-glucosyltransferase (TREGLUDR2), EC 2.4.1.64
   phosphate + Trehalose ⇌ beta D-Glucose 1-phosphate + D-glucose  (cytosol)
   Genes: PAGK_RS05500 and PAGK_RS05500

4. Sucrose:sucrose 1F-beta-D-fructosyltransferase (S1FBFRCTSLT)
   2 Sucrose ⇌ 1F-beta-D-Fructosylsucrose + D-glucose  (cytosol)
   Genes: PAGK_RS08410 or WP_002516151.1

5. glycogen phosphorylase (GLCP)
   Glycogen + phosphate → D-Glucose 1-phosphate  (cytosol)
   Genes: PAGK_RS00395 or WP_002548083.1

6. 3 phospho D glyceroyl phosphate alpha D glucose 1 phosphate 6 phosphotransferase (G16BPS)
   3-Phospho-D-glyceroyl phosphate + D-Glucose 1-phosphate ⇌ 3-Phospho-D-glycerate + Alpha-D-Glucose 1,6-bisphosphate  (cytosol)
   Genes: PAGK_RS00460 or WP_002519750.1 or WP_015588616.1

7. alpha,alpha-trehalose-phosphate synthase (UDP-forming) (TRE6PS), EC 2.4.1.15
   D-Glucose 6-phosphate + UDPglucose → H+ + alpha,alpha-Trehalose 6-phosphate + UDP  (cytosol)
   Genes: PAGK_RS06230

8. trehalose-phosphatase (TRE6PP), EC 3.1.3.12
   H2O + alpha,alpha-Trehalose 6-phosphate → phosphate + Trehalose  (cytosol)
   Genes: PAGK_RS06225

9. maltose trehalose isomerase (MTI), EC 5.4.99.16
   Trehalose ⇌ Maltose  (cytosol)
   Genes: (PAGK_RS05475 or WP_002520507.1) or (WP_002520323.1 or PAGK_RS07980)

10. Amylomaltase (maltotriose) (AMALT1), EC 2.4.1.25
   Maltose + maltotriose → D-glucose + Maltotetraose  (cytosol)
   Genes: PAGK_RS08420

11. Amylomaltase (maltotetraose) (AMALT2), EC 2.4.1.25
   Maltose + Maltotetraose → D-glucose + maltopentaose  (cytosol)
   Genes: PAGK_RS08420

12. Amylomaltase (maltopentaose) (AMALT3), EC 2.4.1.25
   Maltose + maltopentaose → D-glucose + Maltohexaose  (cytosol)
   Genes: PAGK_RS08420

13. Amylomaltase (maltohexaose) (AMALT4), EC 2.4.1.25
   Maltose + Maltohexaose → D-glucose + maltoheptaose  (cytosol)
   Genes: PAGK_RS08420

14. Alpha-Glucosidase (MALT), EC 3.2.1.20
   H2O + Maltose → 2 D-glucose  (cytosol)
   Genes: PAGK_RS11645 or (PAGK_RS03810 or WP_002520218.1)

15. Alpha, Alpha-Trehalase (TREH), EC 3.2.1.28
   H2O + Trehalose → 2 D-glucose  (cytosol)
   Genes: WP_002518535.1 or PAGK_RS11650

Genes: PAGK_RS08420, WP_002520480.1, PAGK_RS05880, PAGK_RS00460, WP_002519750.1, WP_015588616.1, PAGK_RS00395, WP_002548083.1, PAGK_RS11645, PAGK_RS03810, WP_002520218.1, PAGK_RS05500, PAGK_RS05475, WP_002520507.1, WP_002520323.1, PAGK_RS07980, PAGK_RS08410, WP_002516151.1, PAGK_RS06225, PAGK_RS06230, WP_002518535.1, PAGK_RS11650